Pathway: Metabolic pathways - Varroa jacobsoni (part 2 of 9)
KEGG pathway vja01100
Organism: Varroa jacobsoni (Eukaryotes > Animals > other Arthropods > Chelicerates)
Projected from a reference pathway through KEGG orthologs, so not all of it need apply to this organism.

[Glycolysis (Embden-Meyerhof pathway), glucose => pyruvate (module M00001, complete in this genome)]
5. Glycerone phosphate <=> D-Glyceraldehyde 3-phosphate. D-Glyceraldehyde 3-phosphate <=> Glycerone phosphate (R01015, EC 5.3.1.1). Catalysed by triosephosphate isomerase (TIM): 111264945, Tpi (111270727).
6. D-Glyceraldehyde 3-phosphate <=> 3-Phospho-D-glyceroyl phosphate. D-Glyceraldehyde 3-phosphate + Orthophosphate + NAD+ <=> 3-Phospho-D-glyceroyl phosphate + NADH + H+ (R01061, EC 1.2.1.12). Catalysed by glyceraldehyde 3-phosphate dehydrogenase (phosphorylating): 111268793, 111273401.
7. 3-Phospho-D-glyceroyl phosphate <=> 3-Phospho-D-glycerate. ATP + 3-Phospho-D-glycerate <=> ADP + 3-Phospho-D-glyceroyl phosphate (R01512, EC 2.7.2.3). Catalysed by phosphoglycerate kinase: Pgk (111261251), 111273210.
8. 3-Phospho-D-glycerate <=> 2-Phospho-D-glycerate. 2-Phospho-D-glycerate <=> 3-Phospho-D-glycerate (R01518, EC 5.4.2.12). Catalysed by 2,3-bisphosphoglycerate-independent phosphoglycerate mutase: 111258851, 111264944.
9. 2-Phospho-D-glycerate <=> Phosphoenolpyruvate. 2-Phospho-D-glycerate <=> Phosphoenolpyruvate + H2O (R00658, EC 4.2.1.11). Catalysed by enolase 1/2/3: Eno (111265214).
10. Phosphoenolpyruvate <=> Pyruvate. ATP + Pyruvate <=> ADP + Phosphoenolpyruvate (R00200, EC 2.7.1.40). Catalysed by pyruvate kinase: 111266749.

[O-glycan biosynthesis, mannose type (core M3) (module M00872, complete in this genome)]
1. Dolichyl phosphate D-mannose + [Protein]-L-serine <=> (Man)1 (Ser/Thr)1. Dolichyl phosphate D-mannose + [Protein]-L-serine <=> Dolichyl phosphate + G13027 (R07620, EC 2.4.1.109). Catalysed by dolichyl-phosphate-mannose-protein mannosyltransferase: rt (111263829), tw (111272646).
2. (Man)1 (Ser/Thr)1 <=> (GlcNAc)1 (Man)1 (Ser/Thr)1. UDP-N-acetyl-D-glucosamine + G13027 <=> UDP + G13087 (R11407, EC 2.4.1.312). Catalysed by protein O-mannose beta-1,4-N-acetylglucosaminyltransferase: 111265382.
3. (GlcNAc)1 (Man)1 (Ser/Thr)1 <=> O-mannose core M3. G13087 + UDP-N-acetyl-D-galactosamine <=> O-mannose core M3 + UDP (R12292, EC 2.4.1.313). Catalysed by beta-1,3-N-acetylgalactosaminyltransferase 2: 111268042.
4. O-mannose core M3 <=> Phospho-core M3. O-mannose core M3 + ATP <=> Phospho-core M3 + ADP (R12293, EC 2.7.1.183). Catalysed by glycoprotein-mannosyl O6-kinase: 111265098.
5. New starting compound: CTP + D-Ribitol 5-phosphate <=> CDP-ribitol. CTP + D-Ribitol 5-phosphate <=> Diphosphate + CDP-ribitol (R02921, EC 2.7.7.40). Catalysed by D-ribitol-5-phosphate cytidylyltransferase: 111269208.
6. CDP-ribitol + Phospho-core M3 <=> (GalNAc)1 (GlcNAc)1 (Man)1 (Rib-ol)1 (P)2 (Ser/Thr)1. Phospho-core M3 + CDP-ribitol <=> G13093 + CMP (R12294, EC 2.7.8.-). Catalysed by fukutin: 111259827.
7. (GalNAc)1 (GlcNAc)1 (Man)1 (Rib-ol)1 (P)2 (Ser/Thr)1 <=> (GalNAc)1 (GlcNAc)1 (Man)1 (Rib-ol)2 (P)3 (Ser/Thr)1. G13093 + CDP-ribitol <=> G13094 + CMP (R12295, EC 2.7.8.-). Catalysed by fukutin-related protein: 111267545.
8. (GalNAc)1 (GlcNAc)1 (Man)1 (Rib-ol)2 (P)3 (Ser/Thr)1 <=> (GalNAc)1 (GlcNAc)1 (Man)1 (Rib-ol)2 (Xyl)1 (P)3 (Ser/Thr)1. UDP-D-xylose + G13094 <=> UDP + G13095 (R12244, EC 2.4.2.61). Catalysed by alpha-dystroglycan beta1,4-xylosyltransferase: 111269078.
9. (GalNAc)1 (GlcNAc)1 (Man)1 (Rib-ol)2 (Xyl)1 (P)3 (Ser/Thr)1 <=> (GalNAc)1 (GlcA)1 (GlcNAc)1 (Man)1 (Rib-ol)2 (Xyl)1 (P)3 (Ser/Thr)1. G13095 + UDP-D-glucuronate <=> G13096 + UDP (R12296, EC 2.4.1.-). Catalysed by beta-1,4-glucuronyltransferase 1: 111260182, 111270129, 111272852.
10. (GalNAc)1 (GlcA)1 (GlcNAc)1 (Man)1 (Rib-ol)2 (Xyl)1 (P)3 (Ser/Thr)1 <=> (GalNAc)1 (GlcA)1 (GlcNAc)1 (Man)1 (Rib-ol)2 (Xyl)2 (P)3 (Ser/Thr)1. G13096 + UDP-D-xylose <=> G13097 + UDP (R12297, EC 2.4.2.-). Catalysed by glycosyltransferase-like protein LARGE: 111266673.
11. (GalNAc)1 (GlcA)1 (GlcNAc)1 (Man)1 (Rib-ol)2 (Xyl)2 (P)3 (Ser/Thr)1 <=> (GalNAc)1 (GlcA)2 (GlcNAc)1 (Man)1 (Rib-ol)2 (Xyl)2 (P)3 (Ser/Thr)1. G13097 + UDP-D-glucuronate <=> G13098 + UDP (R12298, EC 2.4.1.-). Catalysed by glycosyltransferase-like protein LARGE: 111266673.

[De novo purine biosynthesis, PRPP + glutamine => IMP (module M00048, complete in this genome)]
1. 5-Phospho-alpha-D-ribose 1-diphosphate + L-Glutamine <=> 5-Phosphoribosylamine. 5-Phosphoribosylamine + Diphosphate + L-Glutamate <=> L-Glutamine + 5-Phospho-alpha-D-ribose 1-diphosphate + H2O (R01072, EC 2.4.2.14). Catalysed by amidophosphoribosyltransferase: 111268195.
2. 5-Phosphoribosylamine <=> 5'-Phosphoribosylglycinamide. ATP + 5-Phosphoribosylamine + Glycine <=> ADP + Orthophosphate + 5'-Phosphoribosylglycinamide (R04144, EC 6.3.4.13). Catalysed by phosphoribosylamine--glycine ligase / phosphoribosylglycinamide formyltransferase / phosphoribosylformylglycinamidine cyclo-ligase: Gart (111271956).
3. 5'-Phosphoribosylglycinamide <=> 5'-Phosphoribosyl-N-formylglycinamide. 10-Formyltetrahydrofolate + 5'-Phosphoribosylglycinamide <=> Tetrahydrofolate + 5'-Phosphoribosyl-N-formylglycinamide (R04325, EC 2.1.2.2). Catalysed by phosphoribosylamine--glycine ligase / phosphoribosylglycinamide formyltransferase / phosphoribosylformylglycinamidine cyclo-ligase: Gart.
4. 5'-Phosphoribosyl-N-formylglycinamide <=> 2-(Formamido)-N1-(5'-phosphoribosyl)acetamidine. ATP + 5'-Phosphoribosyl-N-formylglycinamide + L-Glutamine + H2O <=> ADP + Orthophosphate + 2-(Formamido)-N1-(5'-phosphoribosyl)acetamidine + L-Glutamate (R04463, EC 6.3.5.3). Catalysed by phosphoribosylformylglycinamidine synthase: Pfas (111272134).
5. 2-(Formamido)-N1-(5'-phosphoribosyl)acetamidine <=> Aminoimidazole ribotide. ATP + 2-(Formamido)-N1-(5'-phosphoribosyl)acetamidine <=> ADP + Orthophosphate + Aminoimidazole ribotide (R04208, EC 6.3.3.1). Catalysed by phosphoribosylamine--glycine ligase / phosphoribosylglycinamide formyltransferase / phosphoribosylformylglycinamidine cyclo-ligase: Gart.
6. Aminoimidazole ribotide <=> 5-Carboxyamino-1-(5-phospho-D-ribosyl)imidazole. Reaction R07404. No gene is listed for this step.
7. 5-Carboxyamino-1-(5-phospho-D-ribosyl)imidazole <=> 1-(5-Phospho-D-ribosyl)-5-amino-4-imidazolecarboxylate. Reaction R07405. No gene is listed for this step.
  Alternative to steps 6-7: Aminoimidazole ribotide <=> 1-(5-Phospho-D-ribosyl)-5-amino-4-imidazolecarboxylate. 1-(5-Phospho-D-ribosyl)-5-amino-4-imidazolecarboxylate <=> Aminoimidazole ribotide + CO2 (R04209, EC 4.1.1.21). Catalysed by phosphoribosylaminoimidazole carboxylase / phosphoribosylaminoimidazole-succinocarboxamide synthase: Paics (111267570).
8. 1-(5-Phospho-D-ribosyl)-5-amino-4-imidazolecarboxylate <=> 1-(5'-Phosphoribosyl)-5-amino-4-(N-succinocarboxamide)-imidazole. ATP + 1-(5-Phospho-D-ribosyl)-5-amino-4-imidazolecarboxylate + L-Aspartate <=> ADP + Orthophosphate + 1-(5'-Phosphoribosyl)-5-amino-4-(N-succinocarboxamide)-imidazole (R04591, EC 6.3.2.6). Catalysed by phosphoribosylaminoimidazole carboxylase / phosphoribosylaminoimidazole-succinocarboxamide synthase: Paics.
9. 1-(5'-Phosphoribosyl)-5-amino-4-(N-succinocarboxamide)-imidazole <=> 1-(5'-Phosphoribosyl)-5-amino-4-imidazolecarboxamide. 1-(5'-Phosphoribosyl)-5-amino-4-(N-succinocarboxamide)-imidazole <=> Fumarate + 1-(5'-Phosphoribosyl)-5-amino-4-imidazolecarboxamide (R04559, EC 4.3.2.2). Catalysed by adenylosuccinate lyase: Adsl (111273990).
10. 1-(5'-Phosphoribosyl)-5-amino-4-imidazolecarboxamide <=> 1-(5'-Phosphoribosyl)-5-formamido-4-imidazolecarboxamide. 10-Formyltetrahydrofolate + 1-(5'-Phosphoribosyl)-5-amino-4-imidazolecarboxamide <=> Tetrahydrofolate + 1-(5'-Phosphoribosyl)-5-formamido-4-imidazolecarboxamide (R04560, EC 2.1.2.3). Catalysed by phosphoribosylaminoimidazolecarboxamide formyltransferase / IMP cyclohydrolase: 111272403.
11. 1-(5'-Phosphoribosyl)-5-formamido-4-imidazolecarboxamide <=> IMP. IMP + H2O <=> 1-(5'-Phosphoribosyl)-5-formamido-4-imidazolecarboxamide (R01127, EC 3.5.4.10). Catalysed by phosphoribosylaminoimidazolecarboxamide formyltransferase / IMP cyclohydrolase: 111272403.

[Methionine salvage pathway (module M00034, complete in this genome)]
1. L-Methionine <=> S-Adenosyl-L-methionine. Orthophosphate + Diphosphate + S-Adenosyl-L-methionine <=> ATP + L-Methionine + H2O (R00177, EC 2.5.1.6). Catalysed by S-adenosylmethionine synthetase: 111259100, 111261840, 111261855.
2. S-Adenosyl-L-methionine <=> S-Adenosylmethioninamine. S-Adenosyl-L-methionine + H+ <=> S-Adenosylmethioninamine + CO2 (R00178, EC 4.1.1.50). Catalysed by S-adenosylmethionine decarboxylase: SamDC (111268782).
3. S-Adenosylmethioninamine <=> 5'-Methylthioadenosine. S-Adenosylmethioninamine + Putrescine <=> 5'-Methylthioadenosine + Spermidine (R01920, EC 2.5.1.16). Catalysed by spermidine synthase: SpdS (111263956).
4. 5'-Methylthioadenosine <=> 5-Methylthio-D-ribose. 5'-Methylthioadenosine + H2O <=> Adenine + 5-Methylthio-D-ribose (R01401, EC 3.2.2.9). Catalysed by adenosylhomocysteine nucleosidase: 111273255.
5. 5-Methylthio-D-ribose <=> S-Methyl-5-thio-D-ribose 1-phosphate. Reaction R04143. No gene is listed for this step.
  Alternative to steps 4-5: 5'-Methylthioadenosine <=> S-Methyl-5-thio-D-ribose 1-phosphate. 5'-Methylthioadenosine + Orthophosphate <=> Adenine + S-Methyl-5-thio-D-ribose 1-phosphate (R01402, EC 2.4.2.28). Catalysed by 5'-methylthioadenosine phosphorylase: Mtap (111262155).
6. S-Methyl-5-thio-D-ribose 1-phosphate <=> S-Methyl-5-thio-D-ribulose 1-phosphate (R04420, EC 5.3.1.23). Catalysed by methylthioribose-1-phosphate isomerase: 111266741.
7. S-Methyl-5-thio-D-ribulose 1-phosphate <=> 2,3-Diketo-5-methylthiopentyl-1-phosphate. S-Methyl-5-thio-D-ribulose 1-phosphate <=> 2,3-Diketo-5-methylthiopentyl-1-phosphate + H2O (R07392, EC 4.2.1.109). Catalysed by methylthioribulose-1-phosphate dehydratase: 111259043.
8. 2,3-Diketo-5-methylthiopentyl-1-phosphate <=> 2-Hydroxy-3-keto-5-methylthiopentenyl-1-phosphate. Reaction R07393. No gene is listed for this step.
9. 2-Hydroxy-3-keto-5-methylthiopentenyl-1-phosphate <=> 1,2-Dihydroxy-5-(methylthio)pent-1-en-3-one. Reaction R07394. No gene is listed for this step.
  Alternative to steps 8-9: 2,3-Diketo-5-methylthiopentyl-1-phosphate <=> 1,2-Dihydroxy-5-(methylthio)pent-1-en-3-one. 2,3-Diketo-5-methylthiopentyl-1-phosphate + H2O <=> 1,2-Dihydroxy-5-(methylthio)pent-1-en-3-one + Orthophosphate (R07395, EC 3.1.3.77). Catalysed by enolase-phosphatase E1: Enoph (111270959).
10. 1,2-Dihydroxy-5-(methylthio)pent-1-en-3-one <=> 4-Methylthio-2-oxobutanoic acid. 1,2-Dihydroxy-5-(methylthio)pent-1-en-3-one + Oxygen <=> 4-Methylthio-2-oxobutanoic acid + Formate (R07364, EC 1.13.11.54). Catalysed by 1,2-dihydroxy-3-keto-5-methylthiopentene dioxygenase: Adi1 (111258672).
11. 4-Methylthio-2-oxobutanoic acid <=> L-Methionine. 4-Methylthio-2-oxobutanoic acid + L-Glutamate <=> L-Methionine + 2-Oxoglutarate (R07396, EC 2.6.1.5). Catalysed by tyrosine aminotransferase: Tat (111260246).

[Leucine degradation, leucine => acetoacetate + acetyl-CoA (module M00036, complete in this genome)]
1. L-Leucine <=> 4-Methyl-2-oxopentanoate. L-Leucine + 2-Oxoglutarate <=> 4-Methyl-2-oxopentanoate + L-Glutamate (R01090, EC 2.6.1.42). Catalysed by branched-chain amino acid aminotransferase: 111263902, 111270437.
2. 4-Methyl-2-oxopentanoate + Enzyme N6-(lipoyl)lysine => [Dihydrolipoyllysine-residue (2-methylpropanoyl)transferase] S-(3-methylbutanoyl)dihydrolipoyllysine. 4-Methyl-2-oxopentanoate + Thiamin diphosphate <=> 3-Methyl-1-hydroxybutyl-ThPP + CO2 (R07601, EC 1.2.4.4). Catalysed by 2-oxoisovalerate dehydrogenase E1 component subunit alpha: BckdhA (111271923); 2-oxoisovalerate dehydrogenase E1 component subunit beta: BckdhB (111271424). Then: 3-Methyl-1-hydroxybutyl-ThPP + Enzyme N6-(lipoyl)lysine <=> [Dihydrolipoyllysine-residue (2-methylpropanoyl)transferase] S-(3-methylbutanoyl)dihydrolipoyllysine + Thiamin diphosphate (R07602, EC 1.2.4.4). Catalysed by 2-oxoisovalerate dehydrogenase E1 component subunit alpha: BckdhA; 2-oxoisovalerate dehydrogenase E1 component subunit beta: BckdhB.
3. [Dihydrolipoyllysine-residue (2-methylpropanoyl)transferase] S-(3-methylbutanoyl)dihydrolipoyllysine <=> 3-Methylbutanoyl-CoA + Enzyme N6-(dihydrolipoyl)lysine. 3-Methylbutanoyl-CoA + Enzyme N6-(dihydrolipoyl)lysine <=> CoA + [Dihydrolipoyllysine-residue (2-methylpropanoyl)transferase] S-(3-methylbutanoyl)dihydrolipoyllysine (R04097, EC 2.3.1.168). Catalysed by 2-oxoisovalerate dehydrogenase E2 component (dihydrolipoyl transacylase): Dbct (111272397), 111273245.
4. Enzyme N6-(dihydrolipoyl)lysine <=> Enzyme N6-(lipoyl)lysine. Reaction R07618 (111258600, 111273247, 111273379), as in step 6 of module M00009.
5. From the product of step 3: 3-Methylbutanoyl-CoA <=> 3-Methylcrotonyl-CoA. 3-Methylbutanoyl-CoA + FAD <=> 3-Methylcrotonyl-CoA + FADH2 (R04095, EC 1.3.8.7). Catalysed by acyl-CoA dehydrogenase: Mcad.
6. 3-Methylcrotonyl-CoA <=> 3-Methylglutaconyl-CoA. ATP + 3-Methylcrotonyl-CoA + HCO3- <=> ADP + Orthophosphate + 3-Methylglutaconyl-CoA (R04138, EC 6.4.1.4). Catalysed by 3-methylcrotonyl-CoA carboxylase alpha subunit: Mccc1 (111267000); 3-methylcrotonyl-CoA carboxylase beta subunit: Mccc2 (111271583).
7. 3-Methylglutaconyl-CoA <=> (S)-3-Hydroxy-3-methylglutaryl-CoA. (S)-3-Hydroxy-3-methylglutaryl-CoA <=> 3-Methylglutaconyl-CoA + H2O (R02085, EC 4.2.1.18). Catalysed by methylglutaconyl-CoA hydratase: 111267120.
8. (S)-3-Hydroxy-3-methylglutaryl-CoA <=> Acetoacetate. (S)-3-Hydroxy-3-methylglutaryl-CoA <=> Acetyl-CoA + Acetoacetate (R01360, EC 4.1.3.4). Catalysed by hydroxymethylglutaryl-CoA lyase: Hmgcl (111272421).

[Gluconeogenesis, oxaloacetate => fructose-6P (module M00003, complete in this genome)]
1. Oxaloacetate <=> Phosphoenolpyruvate. GTP + Oxaloacetate <=> GDP + Phosphoenolpyruvate + CO2 (R00431, EC 4.1.1.32). Catalysed by phosphoenolpyruvate carboxykinase (GTP): 111264011. Alternatively: ITP + Oxaloacetate <=> IDP + Phosphoenolpyruvate + CO2 (R00726, EC 4.1.1.32). Catalysed by phosphoenolpyruvate carboxykinase (GTP): 111264011.
2. Phosphoenolpyruvate <=> 2-Phospho-D-glycerate. Reaction R00658 (Eno), as in step 9 of module M00001.
3. 2-Phospho-D-glycerate <=> 3-Phospho-D-glycerate. Reaction R01518 (111258851, 111264944), as in step 8 of module M00001.
4. 3-Phospho-D-glycerate <=> 3-Phospho-D-glyceroyl phosphate. Reaction R01512 (Pgk, 111273210), as in step 7 of module M00001.
5. 3-Phospho-D-glyceroyl phosphate <=> D-Glyceraldehyde 3-phosphate. Reaction R01061 (111268793, 111273401), as in step 6 of module M00001.
6. D-Glyceraldehyde 3-phosphate <=> Glycerone phosphate. Reaction R01015 (111264945, Tpi), as in step 5 of module M00001.
7. Glycerone phosphate + D-Glyceraldehyde 3-phosphate <=> D-Fructose 1,6-bisphosphate. Reaction R01068 (Ald1), as in step 4 of module M00001.
8. D-Fructose 1,6-bisphosphate <=> D-Fructose 6-phosphate. D-Fructose 1,6-bisphosphate + H2O <=> D-Fructose 6-phosphate + Orthophosphate (R00762, EC 3.1.3.11). Catalysed by fructose-1,6-bisphosphatase I: fbp (111261048).

[Deoxyribonucleotide biosynthesis, ADP/GDP/CDP/UDP => dATP/dGTP/dCTP/dUTP (module M00053, complete in this genome)]
1. ADP <=> dADP. dADP + Thioredoxin disulfide + H2O <=> Thioredoxin + ADP (R02017, EC 1.17.4.1). Catalysed by ribonucleoside-diphosphate reductase subunit M1: RnrL (111265451); ribonucleoside-diphosphate reductase subunit M2: RnrS (111265112).
2. dADP <=> dATP. ATP + dADP <=> ADP + dATP (R01137, EC 2.7.4.6). Catalysed by nucleoside-diphosphate kinase: awd (111264621), nmdyn-D6 (111272746).
3. New starting compound: GDP <=> dGDP. dGDP + Thioredoxin disulfide + H2O <=> GDP + Thioredoxin (R02019, EC 1.17.4.1). Catalysed by ribonucleoside-diphosphate reductase subunit M1: RnrL; ribonucleoside-diphosphate reductase subunit M2: RnrS.
4. dGDP <=> dGTP. ATP + dGDP <=> ADP + dGTP (R01857, EC 2.7.4.6). Catalysed by nucleoside-diphosphate kinase: awd, nmdyn-D6.
5. New starting compound: CDP <=> dCDP. dCDP + Thioredoxin disulfide + H2O <=> Thioredoxin + CDP (R02024, EC 1.17.4.1). Catalysed by ribonucleoside-diphosphate reductase subunit M1: RnrL; ribonucleoside-diphosphate reductase subunit M2: RnrS.
6. dCDP <=> dCTP. ATP + dCDP <=> ADP + dCTP (R02326, EC 2.7.4.6). Catalysed by nucleoside-diphosphate kinase: awd, nmdyn-D6.
7. New starting compound: UDP <=> dUDP. dUDP + Thioredoxin disulfide + H2O <=> Thioredoxin + UDP (R02018, EC 1.17.4.1). Catalysed by ribonucleoside-diphosphate reductase subunit M1: RnrL; ribonucleoside-diphosphate reductase subunit M2: RnrS.
8. dUDP <=> dUTP. ATP + dUDP <=> ADP + dUTP (R02331, EC 2.7.4.6). Catalysed by nucleoside-diphosphate kinase: awd, nmdyn-D6.

[Heme biosynthesis, animals and fungi, glycine => heme (module M00868, complete in this genome)]
1. Glycine <=> 5-Aminolevulinate. Succinyl-CoA + Glycine <=> 5-Aminolevulinate + CoA + CO2 (R00830, EC 2.3.1.37). Catalysed by 5-aminolevulinate synthase: Alas (111272467).
2. 5-Aminolevulinate <=> Porphobilinogen. 2 5-Aminolevulinate <=> Porphobilinogen + 2 H2O (R00036, EC 4.2.1.24). Catalysed by porphobilinogen synthase: Pbgs (111265564).
3. Porphobilinogen <=> Hydroxymethylbilane. 4 Porphobilinogen + H2O <=> Hydroxymethylbilane + 4 Ammonia (R00084, EC 2.5.1.61). Catalysed by hydroxymethylbilane synthase: Hmbs (111272734).
4. Hydroxymethylbilane <=> Uroporphyrinogen III. Hydroxymethylbilane <=> Uroporphyrinogen III + H2O (R03165, EC 4.2.1.75). Catalysed by uroporphyrinogen-III synthase: 111262574.
5. Uroporphyrinogen III <=> Coproporphyrinogen III. Uroporphyrinogen III <=> Coproporphyrinogen III + 4 CO2 (R03197, EC 4.1.1.37). Catalysed by uroporphyrinogen decarboxylase: Urod (111261093).
6. Coproporphyrinogen III <=> Protoporphyrinogen IX. Coproporphyrinogen III + Oxygen <=> Protoporphyrinogen IX + 2 CO2 + 2 H2O (R03220, EC 1.3.3.3). Catalysed by coproporphyrinogen III oxidase: Coprox (111265897).
7. Protoporphyrinogen IX <=> Protoporphyrin. Protoporphyrinogen IX + 3 Oxygen <=> Protoporphyrin + 3 Hydrogen peroxide (R03222, EC 1.3.3.4). Catalysed by protoporphyrinogen/coproporphyrinogen III oxidase: Ppox (111259112).
8. Protoporphyrin <=> Heme. Protoporphyrin + Fe2+ <=> Heme + 2 H+ (R00310, EC 4.98.1.1). Catalysed by protoporphyrin/coproporphyrin ferrochelatase: FeCH (111273901).

[NAD biosynthesis, tryptophan => quinolinate => NAD (module M00912, complete in this genome)]
1. L-Tryptophan <=> L-Formylkynurenine. L-Tryptophan + Oxygen <=> L-Formylkynurenine (R00678, EC 1.13.11.11). Catalysed by tryptophan 2,3-dioxygenase: v (111269809).
2. L-Formylkynurenine <=> L-Kynurenine. L-Formylkynurenine + H2O <=> Formate + L-Kynurenine (R01959, EC 3.5.1.9). Catalysed by arylformamidase: 111264785, 111264791.
3. L-Kynurenine <=> 3-Hydroxy-L-kynurenine. L-Kynurenine + Oxygen + NADPH + H+ <=> 3-Hydroxy-L-kynurenine + NADP+ + H2O (R01960, EC 1.14.13.9). Catalysed by kynurenine 3-monooxygenase: 111272000.
4. 3-Hydroxy-L-kynurenine <=> 3-Hydroxyanthranilate. 3-Hydroxy-L-kynurenine + H2O <=> 3-Hydroxyanthranilate + L-Alanine (R02668, EC 3.7.1.3). Catalysed by kynureninase: 111259783.
5. 3-Hydroxyanthranilate <=> 2-Amino-3-carboxymuconate semialdehyde. 3-Hydroxyanthranilate + Oxygen <=> 2-Amino-3-carboxymuconate semialdehyde (R02665, EC 1.13.11.6). Catalysed by 3-hydroxyanthranilate 3,4-dioxygenase: 111268067.
6. 2-Amino-3-carboxymuconate semialdehyde <=> Quinolinate. Quinolinate + H2O <=> 2-Amino-3-carboxymuconate semialdehyde (R04293). Non-enzymatic.
7. Quinolinate <=> Nicotinate D-ribonucleotide. Nicotinate D-ribonucleotide + Diphosphate + CO2 <=> Quinolinate + 5-Phospho-alpha-D-ribose 1-diphosphate (R03348, EC 2.4.2.19). Catalysed by nicotinate-nucleotide pyrophosphorylase (carboxylating): 111273695.
8. Nicotinate D-ribonucleotide <=> Deamino-NAD+. ATP + Nicotinate D-ribonucleotide <=> Diphosphate + Deamino-NAD+ (R03005, EC 2.7.7.1, 2.7.7.18). Catalysed by nicotinamide mononucleotide adenylyltransferase: Nmnat (111265007).
9. Deamino-NAD+ <=> NAD+. ATP + Deamino-NAD+ + L-Glutamine + H2O <=> AMP + Diphosphate + NAD+ + L-Glutamate (R00257, EC 6.3.5.1). Catalysed by NAD+ synthase (glutamine-hydrolysing): Nadsyn (111266031).

[Ubiquinone biosynthesis, eukaryotes, 4-hydroxybenzoate + polyprenyl-PP => ubiquinone (module M00128, complete in this genome)]
1. 4-Hydroxybenzoate + all-trans-Polyprenyl diphosphate <=> 4-Hydroxy-3-polyprenylbenzoate. all-trans-Polyprenyl diphosphate + 4-Hydroxybenzoate <=> 4-Hydroxy-3-polyprenylbenzoate + Diphosphate (R05000, EC 2.5.1.39). Catalysed by 4-hydroxybenzoate polyprenyltransferase: Coq2 (111270456).
2. 4-Hydroxy-3-polyprenylbenzoate <=> 3,4-Dihydroxy-5-polyprenylbenzoate. 4-Hydroxy-3-polyprenylbenzoate + 2 Reduced [2Fe-2S] ferredoxin + Oxygen + 2 H+ <=> 3,4-Dihydroxy-5-polyprenylbenzoate + 2 Oxidized [2Fe-2S] ferredoxin + H2O (R08770, EC 1.14.15.45). Catalysed by 4-hydroxy-3-polyprenylbenzoate 5-hydroxylase / 2-methoxy-6-polyprenylphenol 4-hydroxylase: Coq6 (111270442).
3. 3,4-Dihydroxy-5-polyprenylbenzoate <=> 3-Methoxy-4-hydroxy-5-polyprenylbenzoate. 3,4-Dihydroxy-5-polyprenylbenzoate + S-Adenosyl-L-methionine <=> 3-Methoxy-4-hydroxy-5-polyprenylbenzoate + S-Adenosyl-L-homocysteine (R08771, EC 2.1.1.114). Catalysed by polyprenyldihydroxybenzoate methyltransferase / 3-demethylubiquinol 3-O-methyltransferase: 111265194.
4. 3-Methoxy-4-hydroxy-5-polyprenylbenzoate <=> 2-Polyprenyl-6-methoxyphenol. 3-Methoxy-4-hydroxy-5-polyprenylbenzoate <=> 2-Polyprenyl-6-methoxyphenol + CO2 (R08772, EC 4.1.1.130). Catalysed by 4-hydroxy-3-methoxy-5-polyprenylbenzoate decarboxylase: Coq4 (111270634).
5. 2-Polyprenyl-6-methoxyphenol <=> 2-Methoxy-6-all-trans-polyprenyl-1,4-benzoquinol. 2-Polyprenyl-6-methoxyphenol + 2 Reduced [2Fe-2S] ferredoxin + Oxygen + 2 H+ <=> 2-Methoxy-6-all-trans-polyprenyl-1,4-benzoquinol + 2 Oxidized [2Fe-2S] ferredoxin + H2O (R13426, EC 1.14.15.46). Catalysed by 4-hydroxy-3-polyprenylbenzoate 5-hydroxylase / 2-methoxy-6-polyprenylphenol 4-hydroxylase: Coq6.
6. 2-Methoxy-6-all-trans-polyprenyl-1,4-benzoquinol <=> 5-Methoxy-2-methyl-3-(all-trans-polyprenyl)benzene-1,4-diol. S-Adenosyl-L-methionine + 2-Methoxy-6-all-trans-polyprenyl-1,4-benzoquinol <=> S-Adenosyl-L-homocysteine + 5-Methoxy-2-methyl-3-(all-trans-polyprenyl)benzene-1,4-diol (R09737, EC 2.1.1.201). Catalysed by 2-methoxy-6-polyprenyl-1,4-benzoquinol methylase: Coq5 (111270098).
7. 5-Methoxy-2-methyl-3-(all-trans-polyprenyl)benzene-1,4-diol => 2-Polyprenyl-3-methyl-6-methoxy-1,4-benzoquinone. Reaction R13456. No gene is listed for this step.
8. 2-Polyprenyl-3-methyl-6-methoxy-1,4-benzoquinone <=> 2-Polyprenyl-3-methyl-5-hydroxy-6-methoxy-1,4-benzoquinone. 2-Polyprenyl-3-methyl-6-methoxy-1,4-benzoquinone + NADH + Oxygen <=> 2-Polyprenyl-3-methyl-5-hydroxy-6-methoxy-1,4-benzoquinone + NAD+ + H2O (R13408, EC 1.14.13.253). Catalysed by 3-demethoxyubiquinone 3-hydroxylase (NADH): Coq7 (111259303).
9. 2-Polyprenyl-3-methyl-5-hydroxy-6-methoxy-1,4-benzoquinone <=> Ubiquinone. 2-Polyprenyl-3-methyl-5-hydroxy-6-methoxy-1,4-benzoquinone + S-Adenosyl-L-methionine <=> Ubiquinone + S-Adenosyl-L-homocysteine (R08781, EC 2.1.1.64). Catalysed by polyprenyldihydroxybenzoate methyltransferase / 3-demethylubiquinol 3-O-methyltransferase: 111265194.

[Tryptophan metabolism, tryptophan => kynurenine => 2-aminomuconate (module M00038, complete in this genome)]
1. L-Tryptophan <=> L-Formylkynurenine. Reaction R00678 (v), as in step 1 of module M00912.
2. L-Formylkynurenine <=> L-Kynurenine. Reaction R01959 (111264785, 111264791), as in step 2 of module M00912.
3. L-Kynurenine <=> 3-Hydroxy-L-kynurenine. Reaction R01960 (111272000), as in step 3 of module M00912.
4. 3-Hydroxy-L-kynurenine <=> 3-Hydroxyanthranilate. Reaction R02668 (111259783), as in step 4 of module M00912.
5. 3-Hydroxyanthranilate <=> 2-Amino-3-carboxymuconate semialdehyde. Reaction R02665 (111268067), as in step 5 of module M00912.
6. 2-Amino-3-carboxymuconate semialdehyde <=> 2-Aminomuconate semialdehyde. 2-Amino-3-carboxymuconate semialdehyde <=> 2-Aminomuconate semialdehyde + CO2 (R04323, EC 4.1.1.45). Catalysed by aminocarboxymuconate-semialdehyde decarboxylase: 111264420.
7. 2-Aminomuconate semialdehyde <=> 2-Aminomuconate. 2-Aminomuconate semialdehyde + NAD+ + H2O <=> 2-Aminomuconate + H+ + NADH (R03889, EC 1.2.1.32). Catalysed by aminomuconate-semialdehyde dehydrogenase: 111271977.

[C5 isoprenoid biosynthesis, mevalonate pathway (module M00095, complete in this genome)]
1. Acetyl-CoA <=> Acetoacetyl-CoA. Reaction R00238 (Acat1, 111273353, yip2, Mtpbeta), as in step 28 of module M00087.
2. Acetoacetyl-CoA + Acetyl-CoA <=> (S)-3-Hydroxy-3-methylglutaryl-CoA. (S)-3-Hydroxy-3-methylglutaryl-CoA + CoA <=> Acetyl-CoA + H2O + Acetoacetyl-CoA (R01978, EC 2.3.3.10). Catalysed by hydroxymethylglutaryl-CoA synthase: Hmgs (111270938).
3. (S)-3-Hydroxy-3-methylglutaryl-CoA <=> (R)-Mevalonate. (R)-Mevalonate + CoA + 2 NADP+ <=> (S)-3-Hydroxy-3-methylglutaryl-CoA + 2 NADPH + 2 H+ (R02082, EC 1.1.1.34). Catalysed by hydroxymethylglutaryl-CoA reductase (NADPH): Hmgcr (111258905).
4. (R)-Mevalonate <=> (R)-5-Phosphomevalonate. ATP + (R)-Mevalonate <=> ADP + (R)-5-Phosphomevalonate (R02245, EC 2.7.1.36). Catalysed by mevalonate kinase: Mvk (111261317).
5. (R)-5-Phosphomevalonate <=> (R)-5-Diphosphomevalonate. ATP + (R)-5-Phosphomevalonate <=> ADP + (R)-5-Diphosphomevalonate (R03245, EC 2.7.4.2). Catalysed by phosphomevalonate kinase: Pmvk (111268916).
6. (R)-5-Diphosphomevalonate <=> Isopentenyl diphosphate. ATP + (R)-5-Diphosphomevalonate <=> ADP + Orthophosphate + Isopentenyl diphosphate + CO2 (R01121, EC 4.1.1.33). Catalysed by diphosphomevalonate decarboxylase: Mvd (111268456).
7. Isopentenyl diphosphate <=> Dimethylallyl diphosphate (R01123, EC 5.3.3.2). Catalysed by isopentenyl-diphosphate Delta-isomerase: 111261903, 111272058.

[Pyrimidine degradation, uracil => beta-alanine, thymine => 3-aminoisobutanoate (module M00046, complete in this genome)]
1. Uracil <=> 5,6-Dihydrouracil. 5,6-Dihydrouracil + NADP+ <=> Uracil + NADPH + H+ (R00978, EC 1.3.1.2). Catalysed by dihydropyrimidine dehydrogenase (NADP+): su(r) (111262198).
2. 5,6-Dihydrouracil <=> 3-Ureidopropionate. 5,6-Dihydrouracil + H2O <=> 3-Ureidopropionate (R02269, EC 3.5.2.2). Catalysed by dihydropyrimidinase: CRMP (111258929).
3. 3-Ureidopropionate <=> beta-Alanine. 3-Ureidopropionate + H2O <=> beta-Alanine + CO2 + Ammonia (R00905, EC 3.5.1.6). Catalysed by beta-ureidopropionase: pyd3 (111271350).
4. New starting compound: Thymine <=> (R)-5,6-Dihydrothymine. (R)-5,6-Dihydrothymine + NADP+ <=> Thymine + NADPH + H+ (R01415, EC 1.3.1.2). Catalysed by dihydropyrimidine dehydrogenase (NADP+): su(r).
5. (R)-5,6-Dihydrothymine <=> (R)-3-Ureidoisobutyrate. (R)-5,6-Dihydrothymine + H2O <=> (R)-3-Ureidoisobutyrate (R03055, EC 3.5.2.2). Catalysed by dihydropyrimidinase: CRMP.
6. (R)-3-Ureidoisobutyrate <=> (R)-3-Amino-2-methylpropanoate. (R)-3-Ureidoisobutyrate + H2O <=> (R)-3-Amino-2-methylpropanoate + CO2 + Ammonia (R04666, EC 3.5.1.6). Catalysed by beta-ureidopropionase: pyd3.

[Pyrimidine deoxyribonucleotide biosynthesis, UDP => dTTP (module M00938, complete in this genome)]
1. UDP <=> dUDP. Reaction R02018 (RnrL, RnrS), as in step 7 of module M00053.
2. dUDP <=> dUTP. Reaction R02331 (awd, nmdyn-D6), as in step 8 of module M00053.
3. dUTP <=> dUMP. dUTP + H2O <=> dUMP + Diphosphate (R02100, EC 3.6.1.23). Catalysed by dUTP diphosphatase: dUTPase (111263437).
4. dUMP <=> dTMP. dUMP + 5,10-Methylenetetrahydrofolate <=> Dihydrofolate + dTMP (R02101, EC 2.1.1.45). Catalysed by thymidylate synthase: Ts (111264895), 111273253.
5. dTMP <=> dTDP. ATP + dTMP <=> ADP + dTDP (R02094, EC 2.7.4.9). Catalysed by dTMP kinase: 111260605.
6. dTDP <=> dTTP. ATP + dTDP <=> ADP + dTTP (R02093, EC 2.7.4.6). Catalysed by nucleoside-diphosphate kinase: awd, nmdyn-D6.

[Guanine ribonucleotide biosynthesis, IMP => GDP,GTP (module M00050, complete in this genome)]
1. IMP <=> Xanthosine 5'-phosphate. IMP + NAD+ + H2O <=> Xanthosine 5'-phosphate + NADH + H+ (R01130, EC 1.1.1.205). Catalysed by IMP dehydrogenase: ras (111265308), 111273251.
2. Xanthosine 5'-phosphate <=> GMP. ATP + Xanthosine 5'-phosphate + Ammonia <=> AMP + Diphosphate + GMP (R01230, EC 6.3.5.2). Catalysed by GMP synthase (glutamine-hydrolysing): bur (111258813), 111273252. Alternatively: ATP + Xanthosine 5'-phosphate + L-Glutamine + H2O <=> AMP + Diphosphate + GMP + L-Glutamate (R01231, EC 6.3.5.2). Catalysed by GMP synthase (glutamine-hydrolysing): bur, 111273252.
3. GMP <=> GDP. ATP + GMP <=> ADP + GDP (R00332, EC 2.7.4.8). Catalysed by guanylate kinase: 111272847, 111273208.
4. GDP <=> GTP. ATP + GDP <=> ADP + GTP (R00330, EC 2.7.4.6). Catalysed by nucleoside-diphosphate kinase: awd, nmdyn-D6.

[Pyrimidine ribonucleotide biosynthesis, UMP => UDP/UTP,CDP/CTP (module M00052, complete in this genome)]
1. UMP <=> UDP. ATP + UMP <=> ADP + UDP (R00158, EC 2.7.4.14, 2.7.4.22). Catalysed by uridylate kinase: 111273355; UMP-CMP kinase: Cmpk (111270817).
2. UDP <=> UTP. ATP + UDP <=> ADP + UTP (R00156, EC 2.7.4.6). Catalysed by nucleoside-diphosphate kinase: awd, nmdyn-D6.
3. UTP <=> CTP. ATP + UTP + Ammonia <=> ADP + Orthophosphate + CTP (R00571, EC 6.3.4.2). Catalysed by CTP synthase: Ctps (111265661), 111273327. Alternatively: ATP + UTP + L-Glutamine + H2O <=> ADP + Orthophosphate + CTP + L-Glutamate (R00573, EC 6.3.4.2). Catalysed by CTP synthase: Ctps, 111273327.
4. CTP <=> CDP. ATP + CDP <=> ADP + CTP (R00570, EC 2.7.4.6). Catalysed by nucleoside-diphosphate kinase: awd, nmdyn-D6.

[C1-unit interconversion, eukaryotes (module M00141, complete in this genome)]
1. Tetrahydrofolate <=> 5,10-Methylenetetrahydrofolate. 5,10-Methylenetetrahydrofolate + Glycine + H2O <=> Tetrahydrofolate + L-Serine (R00945, EC 2.1.2.1). Catalysed by glycine hydroxymethyltransferase: Shmt (111266536).
2. 5,10-Methylenetetrahydrofolate <=> 5,10-Methenyltetrahydrofolate. 5,10-Methylenetetrahydrofolate + NADP+ <=> 5,10-Methenyltetrahydrofolate + NADPH (R01220, EC 1.5.1.5). Catalysed by methylenetetrahydrofolate dehydrogenase (NADP+) / methenyltetrahydrofolate cyclohydrolase / formyltetrahydrofolate synthetase: pug (111261073). Alternatively: 5,10-Methylenetetrahydrofolate + NAD+ <=> 5,10-Methenyltetrahydrofolate + NADH (R01218, EC 1.5.1.15). Catalysed by methylenetetrahydrofolate dehydrogenase(NAD+) / 5,10-methenyltetrahydrofolate cyclohydrolase: 111264954.
3. 5,10-Methenyltetrahydrofolate <=> 10-Formyltetrahydrofolate. 5,10-Methenyltetrahydrofolate + H2O <=> 10-Formyltetrahydrofolate + H+ (R01655, EC 3.5.4.9). Catalysed by methylenetetrahydrofolate dehydrogenase (NADP+) / methenyltetrahydrofolate cyclohydrolase / formyltetrahydrofolate synthetase: pug; methylenetetrahydrofolate dehydrogenase(NAD+) / 5,10-methenyltetrahydrofolate cyclohydrolase: 111264954.
4. 10-Formyltetrahydrofolate <=> Tetrahydrofolate. Tetrahydrofolate + Formate + ATP <=> ADP + Orthophosphate + 10-Formyltetrahydrofolate (R00943, EC 6.3.4.3). Catalysed by methylenetetrahydrofolate dehydrogenase (NADP+) / methenyltetrahydrofolate cyclohydrolase / formyltetrahydrofolate synthetase: pug.
